RNA degradation - Rhizobium rhizogenes K599
KEGG pathway aro03018
Organism: Rhizobium rhizogenes K599 (Prokaryotes > Bacteria > Alphaproteobacteria > Rhizobium)
The steps and any description are KEGG's general ones. This genome's genes are matched to them by orthology.
Class: Genetic Information Processing > Folding, sorting and degradation

[Genes]
  B0909_25905: RNA pyrophosphohydrolase [K08311; EC 3.6.1.-]
  B0909_06705: ribonuclease E/G [K08300; EC 3.1.26.12]
  B0909_06410: phosphopyruvate hydratase [K01689; EC 4.2.1.11]
  pnp (B0909_13080): polyribonucleotide nucleotidyltransferase [K00962; EC 2.7.7.8]
  B0909_01395: DEAD/DEAH box helicase [K11927; EC 5.6.2.7]
  rnr (B0909_06895): ribonuclease R [K12573; EC 3.1.13.1]
  B0909_16945: DEAD/DEAH box helicase [K05592; EC 5.6.2.7]
  recQ (B0909_13180): DNA helicase RecQ [K03654; EC 5.6.2.4]
  B0909_26205: transcription termination factor Rho [K03628]
  B0909_06980: ribonuclease J [K12574; EC 3.1.-.-]
  dnaK (B0909_12885): molecular chaperone DnaK [K04043]
  groL (B0909_10075): chaperonin GroEL [K04077; EC 5.6.1.7]
  B0909_06300: RNA-binding protein Hfq [K03666]
  B0909_07650: RNA degradosome polyphosphate kinase [K00937; EC 2.7.4.1]
  ppk2 (B0909_11360): polyphosphate kinase 2 [K22468; EC 2.7.4.34]
  B0909_01835: CCA tRNA nucleotidyltransferase [K00970; EC 2.7.7.19]
